Pathway: Integrated stress response (ISR) signaling pathway - Thermus thermophilus SG0.5JP17-16
KEGG pathway tts04156
Organism: Thermus thermophilus SG0.5JP17-16 (Prokaryotes > Bacteria > Deinococcota > Thermus)
The steps and any description are KEGG's general ones. This genome's genes are matched to them by orthology.
Class: Cellular Processes > Cell growth and death

[Genes]
- Ththe16_R0022: tRNA-Met [K14230]
- Ththe16_R0043: tRNA-Met [K14230]
- Ththe16_R0050: tRNA-Met [K14230]
- Ththe16_1510: Chaperone protein dnaK [K04043]
- Ththe16_0113: 60 kDa chaperonin [K04077; EC 5.6.1.7]
